Pathway: Quorum sensing - Pectobacterium parmentieri WPP163
KEGG pathway pwa02024
Organism: Pectobacterium parmentieri WPP163 (Prokaryotes > Bacteria > Enterobacteria > Pectobacterium)
Projected from a reference pathway through KEGG orthologs, so not all of it need apply to this organism.
Class: Cellular Processes > Cellular community - prokaryotes

Quorum sensing (QS) is a regulatory system that allows bacteria to share information about cell density and adjust gene expression accordingly. All QS bacteria produce and release chemical signal molecules called autoinducers (AIs) that increase in concentration as a function of cell density. The most commonly studied AIs belong to one of the following three categories: acylated homoserine lactones, also referred to as AI-1, used by Gram-negative bacteria; peptide signals, used by Gram-positive bacteria; and AI-2, used by both Gram-negative and Gram-positive bacteria. QS can be divided into at least 4 steps: production of AIs by the bacterial cell; release of AIs, either actively or passively, into the surrounding environment; recognition of AIs by specific receptors; and leading to changes in gene regulation once they exceed a threshold concentration. The processes controlled by QS include virulence, competence, conjugation, antibiotic production, motility, sporulation, and biofilm formation.

Interactions and regulation (reference wiring, genes placed by orthology):
  Key: -> activation, -| inhibition, => induced expression, =| repressed expression, --- binding, -+- dissociation, ..> indirect effect, -/- lost interaction, ... state change.
  Pecwa_4531 [qseC] -> Pecwa_4530 [qseB]; Pecwa_3117 [kdpE]; Pecwa_1226 [glrR] (phosphorylation)
  Pecwa_1226 [glrR] =| Pecwa_1774 [fusK]; Pecwa_1775 [fusR] (indirect effect)
  Pecwa_4530 [qseB] => Pecwa_1851 [flhD]; Pecwa_1852 [flhC]
  Pecwa_4530 [qseB] =| Pecwa_1774 [fusK]; Pecwa_1775 [fusR]
  Pecwa_1224 [glrK] -> Pecwa_1226 [glrR] (phosphorylation)
  Pecwa_1121 [luxS] is linked to R-THMF (relation type not given)
  Pecwa_1774 [fusK] -> Pecwa_1775 [fusR] (phosphorylation)
  Pecwa_4429 [expI] is linked to Pecwa_1836 [expR]/Pecwa_4428 [expR] via N-(3-Oxohexanoyl)-L-homoserine lactone/N-(3-Oxooctanoyl)homoserine lactone
  Pecwa_1836 [expR]/Pecwa_4428 [expR] => Pecwa_4429 [expI]; Pecwa_1836 [expR]/Pecwa_4428 [expR]; Pecwa_2511 [pel] group (Pecwa_2511 [pel], Pecwa_4035 [pel], Pecwa_4036 [pel], Pecwa_4037 [pel])
  Pecwa_1836 [expR]/Pecwa_4428 [expR] =| Pecwa_1836 [expR]/Pecwa_4428 [expR]
  Pecwa_4032 [crp] => Pecwa_0734 [zur]

Genes:
  Pecwa_1121: quorum-sensing autoinducer 2 (AI-2), LuxS [K07173; EC 4.4.1.21]
  Pecwa_3919: RNA chaperone Hfq [K03666]
  Pecwa_2306: anthranilate synthase component I [K01657; EC 4.1.3.27]
  Pecwa_2305: glutamine amidotransferase of anthranilate synthase [K01658; EC 4.1.3.27]
  Pecwa_1131: phospho-2-dehydro-3-deoxyheptonate aldolase [K01626; EC 2.5.1.54]
  Pecwa_2760: phospho-2-dehydro-3-deoxyheptonate aldolase [K01626; EC 2.5.1.54]
  Pecwa_3079: phospho-2-dehydro-3-deoxyheptonate aldolase [K01626; EC 2.5.1.54]
  Pecwa_4531: integral membrane sensor signal transduction histidine kinase [K07645; EC 2.7.13.3]
  Pecwa_4530: two component transcriptional regulator, winged helix family [K07666]
  Pecwa_1224: integral membrane sensor signal transduction histidine kinase [K07711; EC 2.7.13.3]
  Pecwa_1226: putative two component, sigma54 specific, transcriptional regulator, Fis family [K07715]
  Pecwa_1851: flagellar transcriptional activator [K02403]
  Pecwa_1852: flagellar transcriptional activator FlhC [K02402]
  Pecwa_3117: two component transcriptional regulator, winged helix family [K07667]
  Pecwa_1774: integral membrane sensor signal transduction histidine kinase [K20263; EC 2.7.13.3]
  Pecwa_1775: two component transcriptional regulator, LuxR family [K20264]
  Pecwa_4468: conserved hypothetical protein [K20268]
  Pecwa_2543: extracellular solute-binding protein family 1 [K02055]
  Pecwa_2541: binding-protein-dependent transport systems inner membrane component [K02053]
  Pecwa_2542: binding-protein-dependent transport systems inner membrane component [K02054]
  Pecwa_2547: spermidine/putrescine ABC transporter ATPase subunit [K02052]
  Pecwa_0098: Extracellular ligand-binding receptor [K01999]
  Pecwa_0099: inner-membrane translocator [K01997]
  Pecwa_0100: inner-membrane translocator [K01998]
  Pecwa_0101: ABC transporter related protein [K01995]
  Pecwa_0102: ABC transporter related protein [K01996]
  Pecwa_4429: Acyl-homoserine-lactone synthase [K22956; EC 2.3.1.184]
  Pecwa_1836: transcriptional regulator, LuxR family [K19734]
  Pecwa_4428: transcriptional regulator, LuxR family [K19734]
  Pecwa_2511: Pectate lyase [K01728; EC 4.2.2.2]
  Pecwa_4035: Pectate lyase/Amb allergen [K01728; EC 4.2.2.2]
  Pecwa_4036: Pectate lyase/Amb allergen [K01728; EC 4.2.2.2]
  Pecwa_4037: Pectate lyase/Amb allergen [K01728; EC 4.2.2.2]
  Pecwa_2231: AMP-dependent synthetase and ligase [K01897; EC 6.2.1.3]
  Pecwa_3794: AMP-dependent synthetase and ligase [K01897; EC 6.2.1.3]
  Pecwa_4032: transcriptional regulator, Crp/Fnr family [K10914]
  Pecwa_0734: ferric uptake regulator, Fur family [K09823]
  Pecwa_2653: GTP cyclohydrolase II [K01497; EC 3.5.4.25]
  Pecwa_3285: riboflavin biosynthesis protein RibD [K11752; EC 3.5.4.26, 1.1.1.193]
  Pecwa_2285: extracellular solute-binding protein family 5 [K15580]
  Pecwa_2286: extracellular solute-binding protein family 5 [K15580]
  Pecwa_2601: extracellular solute-binding protein family 5 [K15580]
  Pecwa_2654: extracellular solute-binding protein family 5 [K15580]
  Pecwa_2287: binding-protein-dependent transport systems inner membrane component [K15581]
  Pecwa_2288: binding-protein-dependent transport systems inner membrane component [K15582]
  Pecwa_2289: oligopeptide/dipeptide ABC transporter, ATPase subunit [K15583]
  Pecwa_2290: oligopeptide/dipeptide ABC transporter, ATPase subunit [K10823]
  Pecwa_0015: extracellular solute-binding protein family 5 [K02035]
  Pecwa_0507: extracellular solute-binding protein family 5 [K02035]
  Pecwa_1825: extracellular solute-binding protein family 5 [K02035]
  Pecwa_4044: extracellular solute-binding protein family 5 [K02035]
  Pecwa_4456: extracellular solute-binding protein family 5 [K02035]
  Pecwa_0019: binding-protein-dependent transport systems inner membrane component [K02033]
  Pecwa_0506: binding-protein-dependent transport systems inner membrane component [K02033]
  Pecwa_1824: binding-protein-dependent transport systems inner membrane component [K02033, K02034]
  Pecwa_4043: binding-protein-dependent transport systems inner membrane component [K02033]
  Pecwa_4457: binding-protein-dependent transport systems inner membrane component [K02033]
  Pecwa_0020: binding-protein-dependent transport systems inner membrane component [K02034]
  Pecwa_0505: binding-protein-dependent transport systems inner membrane component [K02034]
  Pecwa_4042: binding-protein-dependent transport systems inner membrane component [K02034]
  Pecwa_4458: binding-protein-dependent transport systems inner membrane component [K02034]
  Pecwa_0021: ABC transporter related protein [K02031, K02032]
  Pecwa_0504: ABC transporter related protein [K02031, K02032]
  Pecwa_1828: ABC transporter related protein [K02031]
  Pecwa_4041: ABC transporter related protein [K02031]
  Pecwa_4459: ABC transporter related protein [K02031, K02032]
  Pecwa_1827: ABC transporter related protein [K02032]
  Pecwa_4040: ABC transporter related protein [K02032]
  Pecwa_4616: membrane protein insertase, YidC/Oxa1 family domain containing [K03217]
  Pecwa_0204: preprotein translocase, SecE subunit [K03073]
  Pecwa_0805: preprotein translocase, SecG subunit [K03075]
  Pecwa_3981: preprotein translocase, SecY subunit [K03076]
  Pecwa_3290: preprotein translocase, YajC subunit [K03210]
  Pecwa_3771: preprotein translocase, SecA subunit [K03070; EC 7.4.2.8]
  Pecwa_0093: signal recognition particle-docking protein FtsY [K03110]
  Pecwa_4363: protein-export protein SecB [K03071]
  Pecwa_1123: signal recognition particle protein [K03106; EC 3.6.5.4]
  Pecwa_0565: Ig family protein [K20276]

Compounds on the reference map, across all species:
Oxygen; Orthophosphate; Sulfate; Succinate semialdehyde; 4-Aminobutanoate; L-Noradrenaline; L-Adrenaline; L-Fucose; N-Butyryl-L-homoserine lactone; N-(3-Oxooctanoyl)homoserine lactone; N-Heptanoylhomoserine lactone; N-(3-Hydroxy-7-cis-tetradecenoyl)homoserine lactone; 2-Heptyl-3-hydroxy-quinolone; AI-2; 3',5'-Cyclic diGMP; CAI-1; N-Acyl-L-homoserine lactone; cis-11-Methyl-2-dodecenoic acid; 2-Heptyl-4(1H)-quinolone; N-(4-Coumaroyl)-L-homoserine lactone; (4S)-4-Hydroxy-5-phosphooxypentane-2,3-dione; N-(3-Hydroxybutanoyl)-L-homoserine lactone; N-Hexanoyl-L-homoserine lactone; N-(3-Oxohexanoyl)-L-homoserine lactone; N-Octanoyl-L-homoserine lactone; N-3-Hydroxyoctanoyl-L-homoserine lactone; N-3-Oxo-dodecanoyl-L-homoserine lactone; cis-2-Dodecenoic acid; AIP-1; CSP; CSP; Blp; SHP2; SHP3; cCF10; iCF10; cAD1; iAD1; ComX pheromone; PhrA pentapeptide; PhrC pentapeptide; PhrE pentapeptide; PhrF pentapeptide; PhrG pentapeptide; PhrH pentapeptide; PhrK pentapeptide; NprX peptide; PapR peptide; AIP-2; AIP-3; AIP-4; AgrD peptide; AgrD1 peptide; GBAP; R-THMF

Related pathways:
  Flagellar assembly
